Path2Models BMID000000140648: Benzoate degradation
Organism: Rickettsia amblyommii (strain GAT-30V)
4 reactions and 3 genes.
The model assigns no subsystems; reactions are grouped by the KEGG pathway of their KEGG reaction, so a group may be only a fragment of its pathway. Arrows are two-way because the pipeline did not curate directions.

1. (S)-3-Hydroxybutanoyl-CoA hydro-lyase (MNXR1863_i), EC 4.2.1.-, 4.2.1.116, 4.2.1.17, 4.2.1.55
   H2O + crotonoyl-CoA(4-) ⇌ (S)-3-hydroxybutanoyl-CoA(4-)  (intracellular)
   Genes: MCE_04950

2. (S)-3-Hydroxybutanoyl-CoA:NADP+ oxidoreductase (MNXR5688_i), EC 1.1.1.157, 1.1.1.35
   H(+) + acetoacetyl-CoA(4-) + NADPH ⇌ (S)-3-hydroxybutanoyl-CoA(4-) + NADP(+)  (intracellular)
   Genes: MCE_04950

3. Acetyl-CoA:acetyl-CoA C-acetyltransferase (MNXR341_i), EC 2.3.1.16, 2.3.1.9
   CoA + acetoacetyl-CoA(4-) ⇌ 2 acetyl-CoA(4-)  (intracellular)
   Genes: MCE_07270

4. Protocatechuate:oxygen 3,4-oxidoreductase (decyclizing) (MNXR4119_i), EC 1.13.11.3
   2 H(+) + 3-carboxy-cis,cis-muconate(3-) ⇌ 3,4-dihydroxybenzoate + dioxygen  (intracellular)
   Genes: MCE_03625